Cardiolipin Biosynthesis CL(15:0/18:0/i-18:0/i-21:0) (SMP0299888, PW305531)

Organism: Mus musculus
Category: Metabolite Pathway / Metabolic
Propagated by homology from PW223556

Description:
Cardiolipin (CL) is an important component of the inner mitochondrial membrane where it constitutes about 20% of the total lipid composition. It is essential for the optimal function of numerous enzymes that are involved in mitochondrial energy metabolism (Wikipedia). Cardiolipin biosynthesis occurs mainly in the mitochondria, but there also exists an alternative synthesis route for CDP-diacylglycerol that takes place in the endoplasmic reticulum. This second route may supplement this pathway. All membrane-localized enzymes are coloured dark green in the image. First, dihydroxyacetone phosphate (or glycerone phosphate) from glycolysis is used by the cytosolic enzyme glycerol-3-phosphate dehydrogenase [NAD(+)] to synthesize sn-glycerol 3-phosphate. Second, the mitochondrial outer membrane enzyme glycerol-3-phosphate acyltransferase esterifies an acyl-group to the sn-1 position of sn-glycerol 3-phosphate to form 1-acyl-sn-glycerol 3-phosphate (lysophosphatidic acid or LPA). Third, the enzyme 1-acyl-sn-glycerol-3-phosphate acyltransferase converts LPA into phosphatidic acid (PA or 1,2-diacyl-sn-glycerol 3-phosphate) by esterifying an acyl-group to the sn-2 position of the glycerol backbone. PA is then transferred to the inner mitochondrial membrane to continue cardiolipin synthesis. Fourth, magnesium-dependent phosphatidate cytidylyltransferase catalyzes the conversion of PA into CDP-diacylglycerol. Fifth, CDP-diacylglycerol--glycerol-3-phosphate 3-phosphatidyltransferase synthesizes phosphatidylglycerophosphate (PGP). Sixth, phosphatidylglycerophosphatase and protein-tyrosine phosphatase dephosphorylates PGP to form phosphatidylglycerol (PG). Last, cardiolipin synthase catalyzes the synthesis of cardiolipin by transferring a phosphatidyl group from a second CDP-diacylglycerol to PG. It requires a divalent metal cation cofactor.

Reactions among these elements:
1. Dihydroxyacetone phosphate + NADH => Glycerol 3-phosphate + NAD; catalysed by Glycerol-3-phosphate dehydrogenase [NAD(+)], cytoplasmic (Gpd1)
2. CDP-DG(15:0/15:0) + Glycerol 3-phosphate => PGP(15:0/15:0) + Cytidine monophosphate; catalysed by CDP-diacylglycerol--glycerol-3-phosphate 3-phosphatidyltransferase, mitochondrial

Proteins:
Glycerol-3-phosphate dehydrogenase [NAD(+)], cytoplasmic (Gpd1, P13707); Glycerol-3-phosphate dehydrogenase [NAD(+)], cytoplasmic (Gpd1, Q5DTS5); 1-Acyl-sn-glycerol-3-phosphate acyltransferase epsilon (Agpat5, Q9D1E8); 1-acyl-sn-glycerol-3-phosphate acyltransferase epsilon (Agpat5, Q8CGN6); Phosphatidate cytidylyltransferase 2 (Cds2, Q99L43); Phosphatidate cytidylyltransferase 2 (Cds2, Q6NSU1); CDP-diacylglycerol--glycerol-3-phosphate 3-phosphatidyltransferase, mitochondrial (Pgs1, Q8BHF7); CDP-diacylglycerol--glycerol-3-phosphate 3-phosphatidyltransferase, mitochondrial (Pgs1, Q8R4R7); Phosphatidylglycerophosphatase and protein-tyrosine phosphatase 1 (Ptpmt1, Q66GT5); Phosphatidylglycerophosphatase and protein-tyrosine phosphatase 1 (Ptpmt1, Q9D622); Glycerol-3-phosphate acyltransferase; Cardiolipin synthase

Genes in the diagram:
Gpam, Crls1

Metabolites:
CDP-DG(15:0/15:0); Coenzyme A; Cytidine monophosphate; Cytidine triphosphate; Dihydroxyacetone phosphate; Glycerol 3-phosphate; Hydrogen Ion; LysoPA(15:0/0:0); NAD; NADH; Oleoyl-CoA; PA(15:0/15:0); PG(16:0/16:0); PGP(15:0/15:0); Phosphate; Pyrophosphate; Tetradecanoyl-CoA ; Water

References:
PMID 3027100, PMID 3755721, PMID 3015943, PMID 1721057, PMID 16682971, PMID 16141072